1496.3132.PATRIC.KEGGprot.bhi (csbl/cdifficile_diet_interactions): Glucosinolate biosynthesis
Organism: an organism or community that the file does not name
6 reactions and 1 gene.
The model file names no subsystems; reactions are grouped by the subsystem or pathway that their identifiers have in BiGG, VMH, KEGG or MetaCyc, so a group may be only a fragment of its pathway.
Gene identifiers with a prefix, such as cdf:CD630_09900, appear to be sequence matches in KEGG and can belong to other species.

1. 2-(2'-methylthio)ethylmalate hydroxymutase, EC 5.4.4.-
   2-(2'-Methylthio)ethylmalate <-> 3-(2'-Methylthio)ethylmalate  (cytosol)
   Genes: cdf:CD630_09900

2. 2-(3'-methylthio)heptylmalate hydroxymutase, EC 5.4.4.-
   2-(7'-Methylthio)heptylmalate <-> 3-(7'-Methylthio)heptylmalate  (cytosol)
   Genes: cdf:CD630_09900

3. 2-(3'-methylthio)butylmalate hydroxymutase, EC 5.4.4.-
   2-(4'-Methylthio)butylmalate <-> 3-(4'-Methylthio)butylmalate  (cytosol)
   Genes: cdf:CD630_09900

4. 2-(3'-methylthio)pentylmalate hydroxymutase, EC 5.4.4.-
   2-(5'-Methylthio)pentylmalate <-> 3-(5'-Methylthio)pentylmalate  (cytosol)
   Genes: cdf:CD630_09900

5. 2-(3'-methylthio)hexylmalate hydroxymutase, EC 5.4.4.-
   2-(6'-Methylthio)hexylmalate <-> 3-(6'-Methylthio)hexylmalate  (cytosol)
   Genes: cdf:CD630_09900

6. 2-(3'-methylthio)propylmalate hydroxymutase, EC 5.4.4.-
   2-(3'-Methylthio)propylmalate <-> 3-(3'-Methylthio)propylmalate  (cytosol)
   Genes: cdf:CD630_09900